Cardiolipin Biosynthesis CL(a-13:0/16:0/i-19:0/24:0) (SMP0314566)

Organism: Mus musculus
Category: Metabolite Pathway / Metabolic

Description:
Cardiolipin (CL) is an important component of the inner mitochondrial membrane where it constitutes about 20% of the total lipid composition. It is essential for the optimal function of numerous enzymes that are involved in mitochondrial energy metabolism (Wikipedia). Cardiolipin biosynthesis occurs mainly in the mitochondria, but there also exists an alternative synthesis route for CDP-diacylglycerol that takes place in the endoplasmic reticulum. This second route may supplement this pathway. All membrane-localized enzymes are coloured dark green in the image. First, dihydroxyacetone phosphate (or glycerone phosphate) from glycolysis is used by the cytosolic enzyme glycerol-3-phosphate dehydrogenase [NAD(+)] to synthesize sn-glycerol 3-phosphate. Second, the mitochondrial outer membrane enzyme glycerol-3-phosphate acyltransferase esterifies an acyl-group to the sn-1 position of sn-glycerol 3-phosphate to form 1-acyl-sn-glycerol 3-phosphate (lysophosphatidic acid or LPA). Third, the enzyme 1-acyl-sn-glycerol-3-phosphate acyltransferase converts LPA into phosphatidic acid (PA or 1,2-diacyl-sn-glycerol 3-phosphate) by esterifying an acyl-group to the sn-2 position of the glycerol backbone. PA is then transferred to the inner mitochondrial membrane to continue cardiolipin synthesis. Fourth, magnesium-dependent phosphatidate cytidylyltransferase catalyzes the conversion of PA into CDP-diacylglycerol. Fifth, CDP-diacylglycerol--glycerol-3-phosphate 3-phosphatidyltransferase synthesizes phosphatidylglycerophosphate (PGP). Sixth, phosphatidylglycerophosphatase and protein-tyrosine phosphatase dephosphorylates PGP to form phosphatidylglycerol (PG). Last, cardiolipin synthase catalyzes the synthesis of cardiolipin by transferring a phosphatidyl group from a second CDP-diacylglycerol to PG. It requires a divalent metal cation cofactor.

References:
PMID 3027100, PMID 3755721, PMID 3015943, PMID 1721057, PMID 16682971, PMID 16141072